1828556.0 (lanl/friendlyNets): Porphyrin and chlorophyll metabolism
Organism: Butyricicoccus sp. N54.MGS-46
31 reactions and 17 genes.
The model file names no subsystems; reactions are grouped by the subsystem or pathway that their identifiers have in BiGG, VMH, KEGG or MetaCyc, so a group may be only a fragment of its pathway.

reaction | equation | compartment | EC | gene rule | PMID
rxn03535_c0: ATP:cob(I)yrinic acid-a,c-diamide Cobeta-adenosyltransferase | Cob(I)yrinate diamide + ATP + H+ → Triphosphate + Adenosyl cobyrinate diamide | cytosol | 2.5.1.17 | WP_195386226.1 | -
rxn03540_c0: adenosylcobyric acid synthase (glutamine-hydrolysing) | 4 H2O + 4 ATP + 4 L-Glutamine + Adenosyl cobyrinate diamide → 4 ADP + 4 Phosphate + 4 L-Glutamate + 4 H+ + Adenosylcobyric acid | cytosol | 6.3.5.10 | WP_270478755.1 | -
rxn06937_c0: L-Glutamate:tRNA(Glu) ligase (AMP-forming) | tRNA-Glu + ATP + L-Glutamate → L-Glutamyl-tRNA-Glu + PPi + AMP + H+ | cytosol | 6.1.1.17, 6.1.1.24 | WP_270478414.1 | -
rxn06591_c0: L-glutamate-semialdehyde: NADP+ oxidoreductase(L-glutamyl-tRNA(Glu)-forming) | NADPH + H+ + L-Glutamyl-tRNA-Glu → NADP + L-Glutamate1-semialdehyde + tRNA-Glu | cytosol | 1.2.1.70 | - | -
rxn01629_c0: (S)-4-Amino-5-oxopentanoate 4,5-aminomutase | L-Glutamate1-semialdehyde → 5-Aminolevulinate | cytosol | 5.4.3.8 | - | -
rxn00029_c0: 5-aminolevulinate hydro-lyase (adding 5-aminolevulinate and cyclizing; porphobilinogen-forming) | 2 5-Aminolevulinate → 2 H2O + H+ + Porphobilinogen | cytosol | 4.2.1.24 | - | -
rxn00060_c0: porphobilinogen:(4-[2-carboxyethyl]-3-[carboxymethyl]pyrrol-2-yl)methyltransferase (hydrolysing) | 4 Porphobilinogen + H2O → Hydroxymethylbilane + 4 NH3 | cytosol | 2.5.1.61, 4.3.1.8 | - | -
rxn02264_c0: Hydroxymethylbilane hydro-lyase(cyclizing) | Hydroxymethylbilane → UroporphyrinogenIII + H2O | cytosol | 4.2.1.75 | - | -
rxn02287_c0: S-Adenosyl-L-methionine:uroporphyrin-III C-methyltransferase | 2 S-Adenosyl-L-methionine + UroporphyrinogenIII → 2 S-Adenosyl-homocysteine + H+ + Precorrin 2 | cytosol | 2.1.1.107 | - | -
rxn04048_c0: cobalt-precorrin-4 methyltransferase | S-Adenosyl-L-methionine + Cobalt-precorrin 4 ⇌ S-Adenosyl-homocysteine + Cobalt-precorrin 5 + H+ | cytosol | 2.1.1.133 | WP_270478742.1 | -
rxn07587_c0: S-adenosyl-L-methionine:cobalt-precorrin-5B (C1)-methyltransferase | S-Adenosyl-L-methionine + Cobalt-precorrin 5B ⇌ Cobalt-precorrin 6 + S-Adenosyl-homocysteine + H+ | cytosol | 2.1.1.195 | WP_270478739.1 | -
rxn04047_c0: precorrin-3B C17-methyltransferase | Cobalt-precorrin 3 + S-Adenosyl-L-methionine ⇌ S-Adenosyl-homocysteine + Cobalt-precorrin 4 | cytosol | 2.1.1.131 | WP_270478744.1 | -
rxn14270_c0: S-adenosyl-L-methionine:cobalt-factor-II C20-methyltransferase | S-Adenosyl-L-methionine + Cobalt-precorrin 2 ⇌ Cobalt-factor III + S-Adenosyl-homocysteine + H+ | cytosol | 2.1.1.151 | WP_270478740.1 | -
rxn04050_c0: precorrin-6A reductase | NADPH + H+ + Cobalt-precorrin 6 ⇌ Cobalt-precorrin 6B + NADP | cytosol | 1.3.1.54 | WP_270478747.1 | -
rxn07586_c0: cobalt-precorrin 5A acylhydrolase | H2O + Cobalt-precorrin 5 ⇌ Cobalt-precorrin 5B + Acetaldehyde | cytosol | 3.7.1.12 | WP_270478743.1 | -
rxn02774_c0: S-Adenosyl-L-methionine:uroporphyrin-III C-methyltransferase | Precorrin 2 + NAD → NADH + 2 H+ + Sirohydrochlorin | cytosol | 1.3.1.76 | - | -
rxn04045_c0: sirohydrochlorin cobalt-lyase | Co2+ + Sirohydrochlorin ⇌ Cobalt-precorrin 2 + 2 H+ | cytosol | 4.99.1.3 | WP_118761505.1 | -
rxn02056_c0: S-Adenosyl-L-methionine:uroporphyrin-III C-methyltransferase | Sirohydrochlorin + Fe2+ → 2 H+ + Siroheme | cytosol | 4.99.1.4 | - | -
rxn04384_c0: adenosylcobyric acid:(R)-1-aminopropan-2-yl phosphate ligase | (R)-1-Aminopropan-2-yl phosphate + Adenosylcobyric acid + ATP → Adenosyl cobinamide phosphate + ADP + Phosphate + H+ | cytosol | 6.3.1.10 | WP_270478752.1 | -
rxn03537_c0: Adenosyl cobinamide phosphate guanyltransferase | GTP + Adenosyl cobinamide phosphate → Adenosylcobinamide-GDP + PPi + H+ | cytosol | 2.7.7.62 | WP_117488890.1 | -
rxn03538_c0: Adenosylcobalamin 5'-phosphate synthase | alpha-Ribazole + Adenosylcobinamide-GDP ⇌ Calomide + H+ + GMP | cytosol | 2.7.8.26 | WP_158575052.1 | -
rxn05054_c0: adenosylcobyric acid:(R)-1-aminopropan-2-ol ligase (ADP-forming) | 1-Aminopropan-2-ol + ATP + Adenosylcobyric acid → ADP + Phosphate + H+ + Adenosyl cobinamide | cytosol | 6.3.1.10 | WP_270478752.1 | -
rxn03536_c0: Adenosyl cobinamide kinase | ATP + Adenosyl cobinamide → ADP + H+ + Adenosyl cobinamide phosphate | cytosol | 2.7.1.156 | - | -
rxn04385_c0: L-threonine-O-3-phosphate carboxy-lyase | L-Threonine phosphate + H+ → CO2 + (R)-1-Aminopropan-2-yl phosphate | cytosol | 4.1.1.81 | WP_270478754.1 | -
rxn04052_c0: precorrin-8X methylmutase | Cobalt-precorrin 8 + 2 H+ ⇌ Cobyrinate | cytosol | 5.4.1.2, 5.4.99.60 | WP_270478762.1 | -
rxn06979_c0: cobyrinate:L-glutamine amido-ligase (ADP-forming) | 2 H2O + 2 ATP + 2 L-Glutamine + Cobyrinate → Cob(II)yrinate diamide + 2 ADP + 2 Phosphate + 2 L-Glutamate + 2 H+ | cytosol | 6.3.5.11 | WP_118478336.1 | -
rxn05029_c0: ATP:cobinamide Cobeta-adenosyltransferase | Cobinamide + ATP + H+ → Adenosyl cobinamide + Triphosphate | cytosol | 2.5.1.17 | WP_195386226.1 | -
rxn01084_c0: ATP:cob(I)alamin Co-beta-adenosyltransferase | ATP + Cbl → Calomide + Triphosphate | cytosol | 2.5.1.17 | WP_195386226.1 | -
rxn02897_c0: Nicotinate-nucleotide:dimethylbenzimidazole phospho-D-ribosyltransferase | Dimethylbenzimidazole + Nicotinate ribonucleotide ⇌ alpha-Ribazole 5'-phosphate + H+ + Niacin | cytosol | 2.4.2.21 | WP_118478338.1 | -
rxn03150_c0: alpha-ribazole 5-phosphate phosphatase | H2O + alpha-Ribazole 5'-phosphate → Phosphate + alpha-Ribazole | cytosol | 3.1.3.73 | - | -
rxn15939_c0: 7(1)-hydroxychlorophyll-a:NAD+ oxidoreductase | NAD + 7(1)-Hydroxychlorophyll a → NADH + H+ + Chlorophyll b | cytosol | 1.1.1.294 | - | -